One subsystem of Path2Models BMID000000141048, a genome-scale metabolic model of Yersinia pestis (strain Z176003): 9 reactions and 11 genes.
The model assigns no subsystems; reactions are grouped by the KEGG pathway of their KEGG reaction, so a group may be only a fragment of its pathway. Arrows are two-way because the pipeline did not curate directions.

1. ATP:(R)-glycerate 3-phosphotransferase, EC 2.7.1.31
   H(+) + 3-phospho-D-glycerate + ADP ⇌ D-glycerate + ATP  (intracellular)
   Genes: YPZ3_2185
   KEGG R01514

2. ATP:glycerone phosphotransferase, EC 2.7.1.29
   H(+) + ADP + glycerone phosphate ⇌ ATP + glycerone  (intracellular)
   Genes: YPZ3_2948 or YPZ3_2949
   KEGG R01011

3. Digalactosyl-diacylglycerol galactohydrolase, EC 3.2.1.22
   3-[alpha-D-galactosyl-(1->6)-beta-D-galactosyl]-1,2-diacyl-sn-glycerol + H2O ⇌ D-galactopyranose + 1,2-diacyl-3-beta-D-galactosyl-sn-glycerol  (intracellular)
   Genes: YPZ3_1444
   KEGG R04470

4. acyl-CoA:1-acyl-sn-glycerol-3-phosphate 2-O-acyltransferase, EC 2.3.1.51
   a 1,2-diacylglycerol-3-phosphate + CoA ⇌ 1-acyl-sn-glycerol 3-phosphate + acyl-CoA  (intracellular)
   Genes: YPZ3_0629
   KEGG R02241

5. acyl-CoA:sn-glycerol-3-phosphate 1-O-acyltransferase, EC 2.3.1.15
   CoA + 1-acyl-sn-glycerol 3-phosphate ⇌ acyl-CoA + sn-glycerol 3-phosphate(2-)  (intracellular)
   Genes: YPZ3_0269 or YPZ3_0607 or YPZ3_2092
   KEGG R00851

6. ATP:glycerol 3-phosphotransferase, EC 2.7.1.30
   H(+) + sn-glycerol 3-phosphate(2-) + ADP ⇌ ATP + alditol  (intracellular)
   Genes: YPZ3_0083 or YPZ3_2915
   KEGG R00847

7. sn-glycerol-3-phosphate phosphohydrolase, EC 3.1.3.21
   H2O + sn-glycerol 3-phosphate(2-) ⇌ alditol + phosphate  (intracellular)
   Genes: YPZ3_0083 or YPZ3_2915
   KEGG R00841

8. ATP:1,2-diacylglycerol 3-phosphotransferase, EC 2.7.1.107
   H(+) + a 1,2-diacylglycerol-3-phosphate + ADP ⇌ ATP + 1,2-diacyl-sn-glycerol  (intracellular)
   Genes: YPZ3_0270
   KEGG R02240

9. 1,2-diacyl-sn-glycerol 3-phosphate phosphohydrolase, EC 3.1.3.4, 3.1.3.81
   1,2-diacyl-sn-glycerol + phosphate ⇌ a 1,2-diacylglycerol-3-phosphate + H2O  (intracellular)
   Genes: YPZ3_0270
   KEGG R02239

Subsystem: Glycerolipid metabolism